SRR9275136.asm1 (Gibbons-Lab/2021_microbiome_course_data): Aromatic Compound degradation
Organism: an organism or community that the file does not name
5 reactions and 3 genes.
The model file names no subsystems; reactions are grouped by the subsystem or pathway that their identifiers have in BiGG, VMH, KEGG or MetaCyc, so a group may be only a fragment of its pathway.

1. Benzyl alcohol dehydrogenase, EC 1.1.1.1, 1.1.1.21, 1.1.1.90
   Benzyl alcohol + NAD+ ⇌ Benzaldehyde + H+ + NADH  (cytosol)
   Genes: k141_47_64

2. Benzaldehyde dehydrogenase, EC 1.2.1.28, 1.2.1.29
   Benzaldehyde + H2O + NAD+ ⇌ Benzoate + 2 H+ + NADH  (cytosol)

3. Succinyl:benzoate CoA transferase
   Benzoate + 4 H+ + Succinyl-CoA ⇌ Benzoyl-CoA + Succinate  (cytosol)

4. Benzoylsuccinyl-CoA thiolase
   CoA + 4 H+ + O-Succinylbenzoyl-CoA ⇌ Benzoyl-CoA + Succinyl-CoA  (cytosol)

5. 2-[hydroxy(phenyl)methyl]-succinyl-CoA dehydrogenase
   (Hydroxymethylphenyl)succinyl-CoA + NAD+ ⇌ H+ + NADH + O-Succinylbenzoyl-CoA  (cytosol)
   Genes: k141_28_12 and k141_47_408